Alanine, aspartate and glutamate metabolism in Desulfosporosinus meridiei (strain ATCC BAA-275 / DSM 13257 / NCIMB 13706 / S10)
Subsystem of Path2Models BMID000000142419, a genome-scale metabolic model of Desulfosporosinus meridiei (strain ATCC BAA-275 / DSM 13257 / NCIMB 13706 / S10). It holds 28 reactions and 25 genes.
The model assigns no subsystems; reactions are grouped by the KEGG pathway of their KEGG reaction, so a group may be only a fragment of its pathway. Arrows are two-way because the pipeline did not curate directions.

1. 5-phosphoribosylamine:diphosphate phospho-alpha-D-ribosyltransferase (glutamate-amidating) (MNXR55597_i), EC 2.4.2.14
   H2O + L-glutamine zwitterion + 5-phosphoribosyl diphosphate ⇌ diphosphate(3-) + 5-phosphonato-D-ribosylaminium(1-) + L-glutamate  (intracellular)
   Genes: Desmer_0737

2. hydrogen-carbonate:L-glutamine amido-ligase (ADP-forming, carbamate-phosphorylating) (MNXR33037_i), EC 6.3.5.5
   H2O + 2 ATP + L-glutamine zwitterion + bicarbonate ⇌ 2 H(+) + carbamoyl phosphate(2-) + 2 ADP + L-glutamate + phosphate  (intracellular)
   Genes: Desmer_0290 or Desmer_0291 or Desmer_3811

3. carbamoyl-phosphate:L-aspartate carbamoyltransferase (MNXR856_i), EC 2.1.3.2
   H(+) + N-carbamoyl-L-aspartate(2-) + phosphate ⇌ carbamoyl phosphate(2-) + L-aspartate(1-)  (intracellular)
   Genes: Desmer_3814

4. IMP:L-aspartate ligase (GDP-forming) (MNXR54990_i), EC 6.3.4.4
   H(+) + IMP(2-) + L-aspartate(1-) + GTP ⇌ 2 H(+) + GDP(2-) + N(6)-(1,2-dicarboxylatoethyl)-AMP(4-) + phosphate  (intracellular)
   Genes: Desmer_4628

5. N6-(1,2-dicarboxyethyl)AMP AMP-lyase (fumarate-forming) (MNXR514_i), EC 4.3.2.2
   AMP + fumarate(2-) ⇌ N(6)-(1,2-dicarboxylatoethyl)-AMP(4-)  (intracellular)
   Genes: Desmer_0735 or Desmer_4629

6. L-aspartate:L-glutamine amido-ligase (AMP-forming) (MNXR33036_i), EC 6.3.5.4
   H2O + ATP + L-glutamine zwitterion + L-aspartate(1-) ⇌ H(+) + diphosphate(3-) + AMP + L-asparagine zwitterion + L-glutamate  (intracellular)
   Genes: Desmer_1448 or Desmer_0879 or Desmer_1028

7. L-aspartate:ammonia ligase (AMP-forming) (MNXR844_i), EC 6.3.1.1, 6.3.5.4
   H(+) + diphosphate(3-) + AMP + L-asparagine zwitterion ⇌ NH4(+) + ATP + L-aspartate(1-)  (intracellular)
   Genes: Desmer_1448

8. aspartate racemase (MNXR6487_i), EC 5.1.1.13
   D-aspartate(1-) ⇌ L-aspartate(1-)  (intracellular)
   Genes: Desmer_2836

9. L-Aspartic acid:oxygen oxidoreductase (deaminating) (MNXR863_i), EC 1.4.3.15, 1.4.3.16, 1.4.3.2
   H2O + dioxygen + L-aspartate(1-) ⇌ NH4(+) + hydrogen peroxide + oxaloacetate  (intracellular)
   Genes: Desmer_0087

10. L-Aspartate ammonia-lyase (MNXR869_i), EC 3.5.1.38, 4.3.1.1
   NH4(+) + fumarate(2-) ⇌ L-aspartate(1-)  (intracellular)
   Genes: Desmer_2934 or Desmer_4198

11. L-Aspartate:2-oxoglutarate aminotransferase (MNXR32641_i), EC 2.6.1.1
   oxaloacetate + L-glutamate ⇌ 2-oxoglutarate + L-aspartate(1-)  (intracellular)
   Genes: Desmer_2778

12. L-Glutamate:NADP+ oxidoreductase (transaminating) (MNXR31609_i), EC 1.4.1.13
   H(+) + 2-oxoglutarate + L-glutamine zwitterion + NADPH ⇌ NADP(+) + 2 L-glutamate  (intracellular)
   Genes: Desmer_0879 or Desmer_1028 or Desmer_2778 or Desmer_1448

13. L-glutamate:NAD+ oxidoreductase (transaminating) (MNXR31608_i), EC 1.4.1.14
   H(+) + NADH(2-) + 2-oxoglutarate + L-glutamine zwitterion ⇌ NAD(+) + 2 L-glutamate  (intracellular)
   Genes: Desmer_0879 or Desmer_1028 or Desmer_2778 or Desmer_1448

14. L-Glutamate:ammonia ligase (ADP-forming) (MNXR32767_i), EC 6.3.1.2
   H(+) + L-glutamine zwitterion + ADP + phosphate ⇌ NH4(+) + ATP + L-glutamate  (intracellular)
   Genes: Desmer_0885 or Desmer_1629

15. (S)-1-pyrroline-5-carboxylate:NAD+ oxidoreductase (MNXR32068_i), EC 1.5.1.-, 1.5.1.12
   2 H2O + (S)-1-pyrroline-5-carboxylate + NAD(+) ⇌ H(+) + NADH(2-) + L-glutamate  (intracellular)
   Genes: Desmer_3089

16. (S)-1-pyrroline-5-carboxylate:NADP+ oxidoreductase (MNXR32829_i), EC 1.5.1.12
   2 H2O + (S)-1-pyrroline-5-carboxylate + NADP(+) ⇌ H(+) + NADPH + L-glutamate  (intracellular)
   Genes: Desmer_3089

17. L-glutamine:D-fructose-6-phosphate isomerase (deaminating) (MNXR37162_i), EC 2.6.1.16
   L-glutamine zwitterion + beta-D-fructofuranose 6-phosphate(2-) ⇌ 2-ammonio-2-deoxy-D-glucopyranose 6-phosphate(1-) + L-glutamate  (intracellular)
   Genes: Desmer_0365

18. L-Glutamine amidohydrolase (MNXR32746_i), EC 1.4.1.13, 1.4.7.1, 3.5.1.2, 3.5.1.38, 4.3.3.6, 6.3.5.4, 6.3.5.5
   H2O + L-glutamine zwitterion ⇌ NH4(+) + L-glutamate  (intracellular)
   Genes: Desmer_0885 or Desmer_1629

19. L-glutamate:NAD+ oxidoreductase (deaminating) (MNXR32818_i), EC 1.4.1.2, 1.4.1.3, 1.4.1.4
   H2O + NAD(+) + L-glutamate ⇌ H(+) + NADH(2-) + NH4(+) + 2-oxoglutarate  (intracellular)
   Genes: Desmer_0879 or Desmer_1028 or Desmer_2778

20. L-Glutamate:NADP+ oxidoreductase (deaminating) (MNXR33333_i), EC 1.4.1.13, 1.4.1.2, 1.4.1.3, 1.4.1.4
   H2O + NADP(+) + L-glutamate ⇌ H(+) + NH4(+) + 2-oxoglutarate + NADPH  (intracellular)
   Genes: Desmer_0879 or Desmer_1028 or Desmer_2778

21. L-Alanine:2-oxoglutarate aminotransferase (MNXR32635_i), EC 2.6.1.2
   pyruvate + L-glutamate ⇌ 2-oxoglutarate + L-alanine zwitterion  (intracellular)
   Genes: Desmer_1046 or Desmer_2320 or Desmer_2778

22. L-Alanine:NAD+ oxidoreductase (deaminating) (MNXR621_i), EC 1.4.1.1
   H2O + L-alanine zwitterion + NAD(+) ⇌ H(+) + NADH(2-) + NH4(+) + pyruvate  (intracellular)
   Genes: Desmer_1046 or Desmer_2320

23. L-Asparagine amidohydrolase (MNXR842_i), EC 3.5.1.1, 3.5.1.38, 3.5.5.4
   NH4(+) + L-aspartate(1-) ⇌ L-asparagine zwitterion + H2O  (intracellular)
   Genes: Desmer_1448

24. Carbon-dioxide:ammonia ligase (ADP-forming,carbamate-phosphorylating) (MNXR6370_i), EC 6.3.4.16
   3 H(+) + carbamoyl phosphate(2-) + 2 ADP + phosphate ⇌ CO(2) + NH4(+) + H2O + 2 ATP  (intracellular)
   Genes: Desmer_1300

25. L-Alanine:glyoxylate aminotransferase (MNXR574_i), EC 2.6.1.44
   pyruvate + glycine ⇌ L-alanine zwitterion + glyoxylate  (intracellular)
   Genes: Desmer_1046 or Desmer_2320

26. L-alanine:oxaloacetate aminotransferase (MNXR14595_i), EC 2.6.1.12
   pyruvate + L-aspartate(1-) ⇌ L-alanine zwitterion + oxaloacetate  (intracellular)
   Genes: Desmer_1046 or Desmer_2320

27. L-Citrulline:L-aspartate ligase (AMP-forming) (MNXR783_i), EC 6.3.4.5
   H(+) + diphosphate(3-) + AMP + (N(omega)-L-arginino)succinate(1-) ⇌ L-citrulline zwitterion + ATP + L-aspartate(1-)  (intracellular)
   Genes: Desmer_0296

28. 2-(Nomega-L-arginino)succinate arginine-lyase (fumarate-forming) (MNXR782_i), EC 4.3.2.1
   L-argininium(1+) + fumarate(2-) ⇌ (N(omega)-L-arginino)succinate(1-)  (intracellular)
   Genes: Desmer_0297